Cyanoamino acid metabolism - Histophilus somni 129PT
KEGG pathway hso00460
Organism: Histophilus somni 129PT (Prokaryotes > Bacteria > other Gammaproteobacteria > Histophilus)
The steps and any description are KEGG's general ones. This genome's genes are matched to them by orthology.
Class: Metabolism > Metabolism of other amino acids

[Reactions]
  L-Aspartate => L-Asparagine. ATP + L-Aspartate + Ammonia <=> AMP + Diphosphate + L-Asparagine (R00483, EC 6.3.1.1). Catalysed by aspartate--ammonia ligase: asnA (HS_1440).
  Glycine <=> L-Serine. 5,10-Methylenetetrahydrofolate + Glycine + H2O <=> Tetrahydrofolate + L-Serine (R00945, EC 2.1.2.1). Catalysed by glycine hydroxymethyltransferase: glyA (HS_1627).
